iKS1317 (SysBioChalmers/Sco-GEM): Valine, leucine, and isoleucine metabolism
Organism: Streptomyces coelicolor A3(2)
17 reactions and 20 genes.
The model file names no subsystems; reactions are grouped by the subsystem or pathway that their identifiers have in BiGG, VMH, KEGG or MetaCyc, so a group may be only a fragment of its pathway.

- (S)-3-Hydroxyisobutyryl-CoA + H2O <=> (S)-3-Hydroxyisobutyrate + CoA + H+ in the cytoplasm. 3-hydroxyisobutyryl-CoA hydrolase (EC 3.1.2.4), no gene assigned.
- H+ + 2 Pyruvate => (S)-2-Acetolactate + CO2 in the cytoplasm. acetolactate synthase (EC 2.2.1.6), encoded by (SCO5512 or SCC57A.40c [SCO2769] or SCO6584) and ilvH [SCO5513].
- (R)-2,3-Dihydroxy-3-methylbutanoate => 3-Methyl-2-oxobutanoate + H2O in the cytoplasm. dihydroxy-acid dehydratase (2,3-dihydroxy-3-methylbutanoate) (EC 4.2.1.9), encoded by SCG11A.07c [SCO1176] or SCI7.06c [SCO1888] or SCE7.12c [SCO3345].
- 3-Methyl-2-oxobutanoate + Acetyl-CoA + H2O => 3-Carboxy-3-hydroxy-4-methylpentanoate + CoA + H+ in the cytoplasm. 2-isopropylmalate synthase (EC 2.3.3.13), encoded by SCO2528 or SC1C2.10 [SCO5529].
- 2-Isopropylmaleate + H2O <=> 3-Carboxy-3-hydroxy-4-methylpentanoate in the cytoplasm. 2-isopropylmalate hydratase (EC 4.2.1.33), encoded by leuC [SCO5553] and leuD [SCO5554].
- 3-Methyl-2-oxobutanoate + L-Glutamate => 2-Oxoglutarate + L-Valine in the cytoplasm. valine transaminase (EC 2.6.1.42), encoded by SCL11.02c [SCO1546] or ilvE [SCO5523].
- H2O + NAD+ + L-Valine => 3-Methyl-2-oxobutanoate + H+ + NADH + Ammonium in the cytoplasm. valine dehydrogenase (NAD, irreversible) (EC 1.4.1.23), encoded by SCO4089.
- 3-Carboxy-2-hydroxy-4-methylpentanoate + NAD+ => 3-Carboxy-4-methyl-2-oxopentanoate + H+ + NADH in the cytoplasm. 3-isopropylmalate dehydrogenase (EC 1.1.1.85), encoded by leuB [SCO5522].
- 3-Carboxy-4-methyl-2-oxopentanoate + H+ => 4-Methyl-2-oxopentanoate + CO2 in the cytoplasm. 2-Oxo-4-methyl-3-carboxypentanoate decarboxylation (EC 1.1.1.85), encoded by leuB [SCO5522].
- 4-Methyl-2-oxopentanoate + L-Glutamate => 2-Oxoglutarate + L-Leucine in the cytoplasm. leucine transaminase (EC 2.6.1.42), encoded by SCL11.02c [SCO1546] or ilvE [SCO5523].
- H2O + L-Leucine + NAD+ => 4-Methyl-2-oxopentanoate + H+ + NADH + Ammonium in the cytoplasm. L-leucine:NAD+ oxidoreductase (deaminating) (EC 1.4.1.9), encoded by SCO4089.
- 3-Carboxy-2-hydroxy-4-methylpentanoate <=> 2-Isopropylmaleate + H2O in the cytoplasm. 3-isopropylmalate dehydratase (EC 4.2.1.33), encoded by leuC [SCO5553] and leuD [SCO5554].
- L-Threonine => 2-Oxobutanoate + Ammonium in the cytoplasm. L-threonine deaminase (EC 4.3.1.19), encoded by SCF43A.11c [SCO0821] or 2SCK31.22 [SCO4962] or SCO7292.
- 2-Oxobutanoate + H+ + Pyruvate => (S)-2-Aceto-2-hydroxybutanoate + CO2 in the cytoplasm. 2-aceto-2-hydroxybutanoate synthase (EC 2.2.1.6), encoded by (SCO5512 or SCC57A.40c [SCO2769] or SCO6584) and ilvH [SCO5513].
- (S)-2-Aceto-2-hydroxybutanoate + H+ + NADPH => (R)-2,3-Dihydroxy-3-methylpentanoate + NADP+ in the cytoplasm. ketol-acid reductoisomerase (2-Aceto-2-hydroxybutanoate) (EC 1.1.1.86), encoded by SCO5514 or SCO7154.
- (R)-2,3-Dihydroxy-3-methylpentanoate => (S)-3-Methyl-2-oxopentanoate + H2O in the cytoplasm. Dihydroxy-acid dehydratase (2,3-dihydroxy-3-methylpentanoate) (EC 4.2.1.9), encoded by SCG11A.07c [SCO1176] or SCI7.06c [SCO1888] or SCE7.12c [SCO3345].
- (S)-3-Methyl-2-oxopentanoate + L-Glutamate => 2-Oxoglutarate + L-Isoleucine in the cytoplasm. isoleucine transaminase (EC 2.6.1.42), encoded by SCL11.02c [SCO1546] or ilvE [SCO5523].

Genes: SCO5512, SCC57A.40c, SCO6584, ilvH, SCG11A.07c, SCI7.06c, SCE7.12c, SCL11.02c, ilvE, leuB, leuC, leuD, SCO2528, SC1C2.10, SCO5514, SCO7154, SCO4089, SCF43A.11c, 2SCK31.22, SCO7292